Model Exported from COBRA Toolbox (emilpaulitz/PCM): Water-water cycle (part 88 of 206)
Organism: an organism or community that the file does not name
4779 reactions and 70 genes.

2035. photosystem II (PSII_h_EXP_2770), EC 1.10.3.9
   2 H2O, water [chloroplast] + 4 H+, proton [chloroplast] + 4 Photon [chloroplast] + 2 Plastoquinone-9 [chloroplast] + 0.00847227 prot_G00024 [chloroplast] + 0.00585607 prot_G00137 [chloroplast] + 0.00852701 prot_G00232 [chloroplast] + 0.0043989 prot_G00284 [chloroplast] + 0.00411388 prot_G00503 [chloroplast] + 0.00354605 prot_G00579 [chloroplast] + 0.0105973 prot_G00800 [chloroplast] + 0.00334461 prot_G00816 [chloroplast] + 0.00721216 prot_G01079 [chloroplast] + 0.0106965 prot_G01588 [chloroplast] + 0.0033811 prot_G01664 [chloroplast] + 0.0266649 prot_G01696 [chloroplast] + 0.0170967 prot_G01717 [chloroplast] + 0.0144323 prot_P56761 [chloroplast] + 0.00342562 prot_P56779 [chloroplast] + 0.00150243 prot_P56781 [chloroplast] + 0.0025454 prot_P56782 [chloroplast] + 0.00239724 prot_P56790 [chloroplast] + 0.00163125 prot_P60129 [chloroplast] + 0.00139477 prot_P61839 [chloroplast] + 0.00161446 prot_P62095 [chloroplast] + 0.00152104 prot_P62100 [chloroplast] + 0.00138054 prot_P62109 [chloroplast] + 0.00172321 prot_P62113 [chloroplast] -> O2, oxygen [chloroplast] + 4 H+, proton [thylakoidLumen] + 2 Plastoquinol-9 [chloroplast]
   Genes: ATTanz_1_CG10360 and ATTanz_1_CG10590 and ATTanz_1_CG11150 and ATTanz_1_CG11260 and ATTanz_1_1G15490 and ATTanz_1_1G42390 and ATTanz_1_1G59910 and ATTanz_1_1G70640 and ATTanz_1_2G14190 and ATTanz_1_2G29960 and ATTanz_1_3G30260 and ATTanz_1_3G46540 and ATTanz_1_4G28350 and AtCg00070 and AtCg00080 and AtCg00220 and AtCg00270 and AtCg00300 and AtCg00550 and AtCg00560 and AtCg00570 and AtCg00580 and AtCg00690 and AtCg00700

2036. photosystem II (PSII_h_EXP_2771), EC 1.10.3.9
   2 H2O, water [chloroplast] + 4 H+, proton [chloroplast] + 4 Photon [chloroplast] + 2 Plastoquinone-9 [chloroplast] + 0.00847227 prot_G00024 [chloroplast] + 0.00585607 prot_G00137 [chloroplast] + 0.00852701 prot_G00232 [chloroplast] + 0.0043989 prot_G00284 [chloroplast] + 0.00411388 prot_G00503 [chloroplast] + 0.00354605 prot_G00579 [chloroplast] + 0.0105973 prot_G00800 [chloroplast] + 0.00334461 prot_G00816 [chloroplast] + 0.00721216 prot_G01079 [chloroplast] + 0.0106965 prot_G01588 [chloroplast] + 0.0266649 prot_G01619 [chloroplast] + 0.0170967 prot_G01639 [chloroplast] + 0.0033811 prot_G01684 [chloroplast] + 0.0144323 prot_P56761 [chloroplast] + 0.00342562 prot_P56779 [chloroplast] + 0.00150243 prot_P56781 [chloroplast] + 0.0025454 prot_P56782 [chloroplast] + 0.00239724 prot_P56790 [chloroplast] + 0.00163125 prot_P60129 [chloroplast] + 0.00139477 prot_P61839 [chloroplast] + 0.00161446 prot_P62095 [chloroplast] + 0.00152104 prot_P62100 [chloroplast] + 0.00138054 prot_P62109 [chloroplast] + 0.00172321 prot_P62113 [chloroplast] -> O2, oxygen [chloroplast] + 4 H+, proton [thylakoidLumen] + 2 Plastoquinol-9 [chloroplast]
   Genes: ATTanz_1_CG10360 and ATTanz_1_CG10500 and ATTanz_1_CG10930 and ATTanz_1_CG11570 and ATTanz_1_1G15490 and ATTanz_1_1G42390 and ATTanz_1_1G59910 and ATTanz_1_1G70640 and ATTanz_1_2G14190 and ATTanz_1_2G29960 and ATTanz_1_3G30260 and ATTanz_1_3G46540 and ATTanz_1_4G28350 and AtCg00070 and AtCg00080 and AtCg00220 and AtCg00270 and AtCg00300 and AtCg00550 and AtCg00560 and AtCg00570 and AtCg00580 and AtCg00690 and AtCg00700

2037. photosystem II (PSII_h_EXP_2772), EC 1.10.3.9
   2 H2O, water [chloroplast] + 4 H+, proton [chloroplast] + 4 Photon [chloroplast] + 2 Plastoquinone-9 [chloroplast] + 0.00847227 prot_G00024 [chloroplast] + 0.00585607 prot_G00137 [chloroplast] + 0.00852701 prot_G00232 [chloroplast] + 0.0043989 prot_G00284 [chloroplast] + 0.00411388 prot_G00503 [chloroplast] + 0.00354605 prot_G00579 [chloroplast] + 0.0105973 prot_G00800 [chloroplast] + 0.00334461 prot_G00816 [chloroplast] + 0.00721216 prot_G01079 [chloroplast] + 0.0118793 prot_G01575 [chloroplast] + 0.0266649 prot_G01698 [chloroplast] + 0.0033811 prot_G01765 [chloroplast] + 0.0167511 prot_G01767 [chloroplast] + 0.0144323 prot_P56761 [chloroplast] + 0.00342562 prot_P56779 [chloroplast] + 0.00150243 prot_P56781 [chloroplast] + 0.0025454 prot_P56782 [chloroplast] + 0.00239724 prot_P56790 [chloroplast] + 0.00163125 prot_P60129 [chloroplast] + 0.00139477 prot_P61839 [chloroplast] + 0.00161446 prot_P62095 [chloroplast] + 0.00152104 prot_P62100 [chloroplast] + 0.00138054 prot_P62109 [chloroplast] + 0.00172321 prot_P62113 [chloroplast] -> O2, oxygen [chloroplast] + 4 H+, proton [thylakoidLumen] + 2 Plastoquinol-9 [chloroplast]
   Genes: ATTanz_1_CG10110 and ATTanz_1_CG10540 and ATTanz_1_CG11350 and ATTanz_1_CG11360 and ATTanz_1_1G15490 and ATTanz_1_1G42390 and ATTanz_1_1G59910 and ATTanz_1_1G70640 and ATTanz_1_2G14190 and ATTanz_1_2G29960 and ATTanz_1_3G30260 and ATTanz_1_3G46540 and ATTanz_1_4G28350 and AtCg00070 and AtCg00080 and AtCg00220 and AtCg00270 and AtCg00300 and AtCg00550 and AtCg00560 and AtCg00570 and AtCg00580 and AtCg00690 and AtCg00700

2038. photosystem II (PSII_h_EXP_2773), EC 1.10.3.9
   2 H2O, water [chloroplast] + 4 H+, proton [chloroplast] + 4 Photon [chloroplast] + 2 Plastoquinone-9 [chloroplast] + 0.00847227 prot_G00024 [chloroplast] + 0.00585607 prot_G00137 [chloroplast] + 0.00852701 prot_G00232 [chloroplast] + 0.0043989 prot_G00284 [chloroplast] + 0.00411388 prot_G00503 [chloroplast] + 0.00354605 prot_G00579 [chloroplast] + 0.0105973 prot_G00800 [chloroplast] + 0.00334461 prot_G00816 [chloroplast] + 0.00721216 prot_G01079 [chloroplast] + 0.0118793 prot_G01575 [chloroplast] + 0.0033811 prot_G01664 [chloroplast] + 0.0266649 prot_G01698 [chloroplast] + 0.0170967 prot_G01731 [chloroplast] + 0.0144323 prot_P56761 [chloroplast] + 0.00342562 prot_P56779 [chloroplast] + 0.00150243 prot_P56781 [chloroplast] + 0.0025454 prot_P56782 [chloroplast] + 0.00239724 prot_P56790 [chloroplast] + 0.00163125 prot_P60129 [chloroplast] + 0.00139477 prot_P61839 [chloroplast] + 0.00161446 prot_P62095 [chloroplast] + 0.00152104 prot_P62100 [chloroplast] + 0.00138054 prot_P62109 [chloroplast] + 0.00172321 prot_P62113 [chloroplast] -> O2, oxygen [chloroplast] + 4 H+, proton [thylakoidLumen] + 2 Plastoquinol-9 [chloroplast]
   Genes: ATTanz_1_CG10110 and ATTanz_1_CG10540 and ATTanz_1_CG11260 and ATTanz_1_CG11450 and ATTanz_1_1G15490 and ATTanz_1_1G42390 and ATTanz_1_1G59910 and ATTanz_1_1G70640 and ATTanz_1_2G14190 and ATTanz_1_2G29960 and ATTanz_1_3G30260 and ATTanz_1_3G46540 and ATTanz_1_4G28350 and AtCg00070 and AtCg00080 and AtCg00220 and AtCg00270 and AtCg00300 and AtCg00550 and AtCg00560 and AtCg00570 and AtCg00580 and AtCg00690 and AtCg00700

2039. photosystem II (PSII_h_EXP_2774), EC 1.10.3.9
   2 H2O, water [chloroplast] + 4 H+, proton [chloroplast] + 4 Photon [chloroplast] + 2 Plastoquinone-9 [chloroplast] + 0.00847227 prot_G00024 [chloroplast] + 0.00585607 prot_G00137 [chloroplast] + 0.00852701 prot_G00232 [chloroplast] + 0.0043989 prot_G00284 [chloroplast] + 0.00411388 prot_G00503 [chloroplast] + 0.00354605 prot_G00579 [chloroplast] + 0.0105973 prot_G00800 [chloroplast] + 0.00334461 prot_G00816 [chloroplast] + 0.00721216 prot_G01079 [chloroplast] + 0.0118793 prot_G01575 [chloroplast] + 0.0170967 prot_G01673 [chloroplast] + 0.0266649 prot_G01698 [chloroplast] + 0.0033811 prot_G01722 [chloroplast] + 0.0144323 prot_P56761 [chloroplast] + 0.00342562 prot_P56779 [chloroplast] + 0.00150243 prot_P56781 [chloroplast] + 0.0025454 prot_P56782 [chloroplast] + 0.00239724 prot_P56790 [chloroplast] + 0.00163125 prot_P60129 [chloroplast] + 0.00139477 prot_P61839 [chloroplast] + 0.00161446 prot_P62095 [chloroplast] + 0.00152104 prot_P62100 [chloroplast] + 0.00138054 prot_P62109 [chloroplast] + 0.00172321 prot_P62113 [chloroplast] -> O2, oxygen [chloroplast] + 4 H+, proton [thylakoidLumen] + 2 Plastoquinol-9 [chloroplast]
   Genes: ATTanz_1_CG10110 and ATTanz_1_CG10540 and ATTanz_1_CG11250 and ATTanz_1_CG11460 and ATTanz_1_1G15490 and ATTanz_1_1G42390 and ATTanz_1_1G59910 and ATTanz_1_1G70640 and ATTanz_1_2G14190 and ATTanz_1_2G29960 and ATTanz_1_3G30260 and ATTanz_1_3G46540 and ATTanz_1_4G28350 and AtCg00070 and AtCg00080 and AtCg00220 and AtCg00270 and AtCg00300 and AtCg00550 and AtCg00560 and AtCg00570 and AtCg00580 and AtCg00690 and AtCg00700

2040. photosystem II (PSII_h_EXP_2775), EC 1.10.3.9
   2 H2O, water [chloroplast] + 4 H+, proton [chloroplast] + 4 Photon [chloroplast] + 2 Plastoquinone-9 [chloroplast] + 0.00847227 prot_G00024 [chloroplast] + 0.00585607 prot_G00137 [chloroplast] + 0.00852701 prot_G00232 [chloroplast] + 0.0043989 prot_G00284 [chloroplast] + 0.00411388 prot_G00503 [chloroplast] + 0.00354605 prot_G00579 [chloroplast] + 0.0105973 prot_G00800 [chloroplast] + 0.00334461 prot_G00816 [chloroplast] + 0.00721216 prot_G01079 [chloroplast] + 0.0118793 prot_G01575 [chloroplast] + 0.0170967 prot_G01673 [chloroplast] + 0.0033811 prot_G01684 [chloroplast] + 0.014829 prot_G01779 [chloroplast] + 0.0144323 prot_P56761 [chloroplast] + 0.00342562 prot_P56779 [chloroplast] + 0.00150243 prot_P56781 [chloroplast] + 0.0025454 prot_P56782 [chloroplast] + 0.00239724 prot_P56790 [chloroplast] + 0.00163125 prot_P60129 [chloroplast] + 0.00139477 prot_P61839 [chloroplast] + 0.00161446 prot_P62095 [chloroplast] + 0.00152104 prot_P62100 [chloroplast] + 0.00138054 prot_P62109 [chloroplast] + 0.00172321 prot_P62113 [chloroplast] -> O2, oxygen [chloroplast] + 4 H+, proton [thylakoidLumen] + 2 Plastoquinol-9 [chloroplast]
   Genes: ATTanz_1_CG10110 and ATTanz_1_CG10430 and ATTanz_1_CG11250 and ATTanz_1_CG11570 and ATTanz_1_1G15490 and ATTanz_1_1G42390 and ATTanz_1_1G59910 and ATTanz_1_1G70640 and ATTanz_1_2G14190 and ATTanz_1_2G29960 and ATTanz_1_3G30260 and ATTanz_1_3G46540 and ATTanz_1_4G28350 and AtCg00070 and AtCg00080 and AtCg00220 and AtCg00270 and AtCg00300 and AtCg00550 and AtCg00560 and AtCg00570 and AtCg00580 and AtCg00690 and AtCg00700

2041. photosystem II (PSII_h_EXP_2776), EC 1.10.3.9
   2 H2O, water [chloroplast] + 4 H+, proton [chloroplast] + 4 Photon [chloroplast] + 2 Plastoquinone-9 [chloroplast] + 0.00847227 prot_G00024 [chloroplast] + 0.00585607 prot_G00137 [chloroplast] + 0.00852701 prot_G00232 [chloroplast] + 0.0043989 prot_G00284 [chloroplast] + 0.00411388 prot_G00503 [chloroplast] + 0.00354605 prot_G00579 [chloroplast] + 0.0105973 prot_G00800 [chloroplast] + 0.00334461 prot_G00816 [chloroplast] + 0.00721216 prot_G01079 [chloroplast] + 0.0266649 prot_G01619 [chloroplast] + 0.0170967 prot_G01673 [chloroplast] + 0.0033811 prot_G01684 [chloroplast] + 0.0118793 prot_G01726 [chloroplast] + 0.0144323 prot_P56761 [chloroplast] + 0.00342562 prot_P56779 [chloroplast] + 0.00150243 prot_P56781 [chloroplast] + 0.0025454 prot_P56782 [chloroplast] + 0.00239724 prot_P56790 [chloroplast] + 0.00163125 prot_P60129 [chloroplast] + 0.00139477 prot_P61839 [chloroplast] + 0.00161446 prot_P62095 [chloroplast] + 0.00152104 prot_P62100 [chloroplast] + 0.00138054 prot_P62109 [chloroplast] + 0.00172321 prot_P62113 [chloroplast] -> O2, oxygen [chloroplast] + 4 H+, proton [thylakoidLumen] + 2 Plastoquinol-9 [chloroplast]
   Genes: ATTanz_1_CG10040 and ATTanz_1_CG10500 and ATTanz_1_CG11250 and ATTanz_1_CG11570 and ATTanz_1_1G15490 and ATTanz_1_1G42390 and ATTanz_1_1G59910 and ATTanz_1_1G70640 and ATTanz_1_2G14190 and ATTanz_1_2G29960 and ATTanz_1_3G30260 and ATTanz_1_3G46540 and ATTanz_1_4G28350 and AtCg00070 and AtCg00080 and AtCg00220 and AtCg00270 and AtCg00300 and AtCg00550 and AtCg00560 and AtCg00570 and AtCg00580 and AtCg00690 and AtCg00700

2042. photosystem II (PSII_h_EXP_2777), EC 1.10.3.9
   2 H2O, water [chloroplast] + 4 H+, proton [chloroplast] + 4 Photon [chloroplast] + 2 Plastoquinone-9 [chloroplast] + 0.00847227 prot_G00024 [chloroplast] + 0.00585607 prot_G00137 [chloroplast] + 0.00852701 prot_G00232 [chloroplast] + 0.0043989 prot_G00284 [chloroplast] + 0.00411388 prot_G00503 [chloroplast] + 0.00354605 prot_G00579 [chloroplast] + 0.0105973 prot_G00800 [chloroplast] + 0.00334461 prot_G00816 [chloroplast] + 0.00721216 prot_G01079 [chloroplast] + 0.0106965 prot_G01588 [chloroplast] + 0.0266649 prot_G01619 [chloroplast] + 0.0033811 prot_G01636 [chloroplast] + 0.0170967 prot_G01731 [chloroplast] + 0.0144323 prot_P56761 [chloroplast] + 0.00342562 prot_P56779 [chloroplast] + 0.00150243 prot_P56781 [chloroplast] + 0.0025454 prot_P56782 [chloroplast] + 0.00239724 prot_P56790 [chloroplast] + 0.00163125 prot_P60129 [chloroplast] + 0.00139477 prot_P61839 [chloroplast] + 0.00161446 prot_P62095 [chloroplast] + 0.00152104 prot_P62100 [chloroplast] + 0.00138054 prot_P62109 [chloroplast] + 0.00172321 prot_P62113 [chloroplast] -> O2, oxygen [chloroplast] + 4 H+, proton [thylakoidLumen] + 2 Plastoquinol-9 [chloroplast]
   Genes: ATTanz_1_CG10360 and ATTanz_1_CG10500 and ATTanz_1_CG11040 and ATTanz_1_CG11450 and ATTanz_1_1G15490 and ATTanz_1_1G42390 and ATTanz_1_1G59910 and ATTanz_1_1G70640 and ATTanz_1_2G14190 and ATTanz_1_2G29960 and ATTanz_1_3G30260 and ATTanz_1_3G46540 and ATTanz_1_4G28350 and AtCg00070 and AtCg00080 and AtCg00220 and AtCg00270 and AtCg00300 and AtCg00550 and AtCg00560 and AtCg00570 and AtCg00580 and AtCg00690 and AtCg00700

2043. photosystem II (PSII_h_EXP_2778), EC 1.10.3.9
   2 H2O, water [chloroplast] + 4 H+, proton [chloroplast] + 4 Photon [chloroplast] + 2 Plastoquinone-9 [chloroplast] + 0.00847227 prot_G00024 [chloroplast] + 0.00585607 prot_G00137 [chloroplast] + 0.00852701 prot_G00232 [chloroplast] + 0.0043989 prot_G00284 [chloroplast] + 0.00411388 prot_G00503 [chloroplast] + 0.00354605 prot_G00579 [chloroplast] + 0.0105973 prot_G00800 [chloroplast] + 0.00334461 prot_G00816 [chloroplast] + 0.00721216 prot_G01079 [chloroplast] + 0.0106965 prot_G01588 [chloroplast] + 0.0170967 prot_G01601 [chloroplast] + 0.0266649 prot_G01619 [chloroplast] + 0.0033811 prot_G01722 [chloroplast] + 0.0144323 prot_P56761 [chloroplast] + 0.00342562 prot_P56779 [chloroplast] + 0.00150243 prot_P56781 [chloroplast] + 0.0025454 prot_P56782 [chloroplast] + 0.00239724 prot_P56790 [chloroplast] + 0.00163125 prot_P60129 [chloroplast] + 0.00139477 prot_P61839 [chloroplast] + 0.00161446 prot_P62095 [chloroplast] + 0.00152104 prot_P62100 [chloroplast] + 0.00138054 prot_P62109 [chloroplast] + 0.00172321 prot_P62113 [chloroplast] -> O2, oxygen [chloroplast] + 4 H+, proton [thylakoidLumen] + 2 Plastoquinol-9 [chloroplast]
   Genes: ATTanz_1_CG10360 and ATTanz_1_CG10500 and ATTanz_1_CG11030 and ATTanz_1_CG11460 and ATTanz_1_1G15490 and ATTanz_1_1G42390 and ATTanz_1_1G59910 and ATTanz_1_1G70640 and ATTanz_1_2G14190 and ATTanz_1_2G29960 and ATTanz_1_3G30260 and ATTanz_1_3G46540 and ATTanz_1_4G28350 and AtCg00070 and AtCg00080 and AtCg00220 and AtCg00270 and AtCg00300 and AtCg00550 and AtCg00560 and AtCg00570 and AtCg00580 and AtCg00690 and AtCg00700

2044. photosystem II (PSII_h_EXP_2779), EC 1.10.3.9
   2 H2O, water [chloroplast] + 4 H+, proton [chloroplast] + 4 Photon [chloroplast] + 2 Plastoquinone-9 [chloroplast] + 0.00847227 prot_G00024 [chloroplast] + 0.00585607 prot_G00137 [chloroplast] + 0.00852701 prot_G00232 [chloroplast] + 0.0043989 prot_G00284 [chloroplast] + 0.00411388 prot_G00503 [chloroplast] + 0.00354605 prot_G00579 [chloroplast] + 0.0105973 prot_G00800 [chloroplast] + 0.00334461 prot_G00816 [chloroplast] + 0.00721216 prot_G01079 [chloroplast] + 0.0118793 prot_G01589 [chloroplast] + 0.0033811 prot_G01664 [chloroplast] + 0.0170967 prot_G01673 [chloroplast] + 0.0266649 prot_G01698 [chloroplast] + 0.0144323 prot_P56761 [chloroplast] + 0.00342562 prot_P56779 [chloroplast] + 0.00150243 prot_P56781 [chloroplast] + 0.0025454 prot_P56782 [chloroplast] + 0.00239724 prot_P56790 [chloroplast] + 0.00163125 prot_P60129 [chloroplast] + 0.00139477 prot_P61839 [chloroplast] + 0.00161446 prot_P62095 [chloroplast] + 0.00152104 prot_P62100 [chloroplast] + 0.00138054 prot_P62109 [chloroplast] + 0.00172321 prot_P62113 [chloroplast] -> O2, oxygen [chloroplast] + 4 H+, proton [thylakoidLumen] + 2 Plastoquinol-9 [chloroplast]
   Genes: ATTanz_1_CG10300 and ATTanz_1_CG10540 and ATTanz_1_CG11250 and ATTanz_1_CG11260 and ATTanz_1_1G15490 and ATTanz_1_1G42390 and ATTanz_1_1G59910 and ATTanz_1_1G70640 and ATTanz_1_2G14190 and ATTanz_1_2G29960 and ATTanz_1_3G30260 and ATTanz_1_3G46540 and ATTanz_1_4G28350 and AtCg00070 and AtCg00080 and AtCg00220 and AtCg00270 and AtCg00300 and AtCg00550 and AtCg00560 and AtCg00570 and AtCg00580 and AtCg00690 and AtCg00700

2045. photosystem II (PSII_h_EXP_278), EC 1.10.3.9
   2 H2O, water [chloroplast] + 4 H+, proton [chloroplast] + 4 Photon [chloroplast] + 2 Plastoquinone-9 [chloroplast] + 0.00847227 prot_G00024 [chloroplast] + 0.00585607 prot_G00137 [chloroplast] + 0.00852701 prot_G00232 [chloroplast] + 0.0043989 prot_G00284 [chloroplast] + 0.00411388 prot_G00503 [chloroplast] + 0.00354605 prot_G00579 [chloroplast] + 0.00334461 prot_G00816 [chloroplast] + 0.00721216 prot_G01079 [chloroplast] + 0.0106338 prot_G01365 [chloroplast] + 0.0106965 prot_G01588 [chloroplast] + 0.0033811 prot_G01664 [chloroplast] + 0.0266649 prot_G01696 [chloroplast] + 0.0167511 prot_G01767 [chloroplast] + 0.0144323 prot_P56761 [chloroplast] + 0.00342562 prot_P56779 [chloroplast] + 0.00150243 prot_P56781 [chloroplast] + 0.0025454 prot_P56782 [chloroplast] + 0.00239724 prot_P56790 [chloroplast] + 0.00163125 prot_P60129 [chloroplast] + 0.00139477 prot_P61839 [chloroplast] + 0.00161446 prot_P62095 [chloroplast] + 0.00152104 prot_P62100 [chloroplast] + 0.00138054 prot_P62109 [chloroplast] + 0.00172321 prot_P62113 [chloroplast] -> O2, oxygen [chloroplast] + 4 H+, proton [thylakoidLumen] + 2 Plastoquinol-9 [chloroplast]
   Genes: ATTanz_1_CG10360 and ATTanz_1_CG10590 and ATTanz_1_CG11260 and ATTanz_1_CG11350 and ATTanz_1_1G15490 and ATTanz_1_1G42390 and ATTanz_1_1G59910 and ATTanz_1_1G70640 and ATTanz_1_2G14190 and ATTanz_1_2G29960 and ATTanz_1_3G30260 and ATTanz_1_4G28350 and ATTanz_1_5G66040 and AtCg00070 and AtCg00080 and AtCg00220 and AtCg00270 and AtCg00300 and AtCg00550 and AtCg00560 and AtCg00570 and AtCg00580 and AtCg00690 and AtCg00700

2046. photosystem II (PSII_h_EXP_2780), EC 1.10.3.9
   2 H2O, water [chloroplast] + 4 H+, proton [chloroplast] + 4 Photon [chloroplast] + 2 Plastoquinone-9 [chloroplast] + 0.00847227 prot_G00024 [chloroplast] + 0.00585607 prot_G00137 [chloroplast] + 0.00852701 prot_G00232 [chloroplast] + 0.0043989 prot_G00284 [chloroplast] + 0.00411388 prot_G00503 [chloroplast] + 0.00354605 prot_G00579 [chloroplast] + 0.0105973 prot_G00800 [chloroplast] + 0.00334461 prot_G00816 [chloroplast] + 0.00721216 prot_G01079 [chloroplast] + 0.0118793 prot_G01589 [chloroplast] + 0.0266649 prot_G01698 [chloroplast] + 0.0033811 prot_G01740 [chloroplast] + 0.0167511 prot_G01767 [chloroplast] + 0.0144323 prot_P56761 [chloroplast] + 0.00342562 prot_P56779 [chloroplast] + 0.00150243 prot_P56781 [chloroplast] + 0.0025454 prot_P56782 [chloroplast] + 0.00239724 prot_P56790 [chloroplast] + 0.00163125 prot_P60129 [chloroplast] + 0.00139477 prot_P61839 [chloroplast] + 0.00161446 prot_P62095 [chloroplast] + 0.00152104 prot_P62100 [chloroplast] + 0.00138054 prot_P62109 [chloroplast] + 0.00172321 prot_P62113 [chloroplast] -> O2, oxygen [chloroplast] + 4 H+, proton [thylakoidLumen] + 2 Plastoquinol-9 [chloroplast]
   Genes: ATTanz_1_CG10300 and ATTanz_1_CG10540 and ATTanz_1_CG11160 and ATTanz_1_CG11350 and ATTanz_1_1G15490 and ATTanz_1_1G42390 and ATTanz_1_1G59910 and ATTanz_1_1G70640 and ATTanz_1_2G14190 and ATTanz_1_2G29960 and ATTanz_1_3G30260 and ATTanz_1_3G46540 and ATTanz_1_4G28350 and AtCg00070 and AtCg00080 and AtCg00220 and AtCg00270 and AtCg00300 and AtCg00550 and AtCg00560 and AtCg00570 and AtCg00580 and AtCg00690 and AtCg00700

2047. photosystem II (PSII_h_EXP_2781), EC 1.10.3.9
   2 H2O, water [chloroplast] + 4 H+, proton [chloroplast] + 4 Photon [chloroplast] + 2 Plastoquinone-9 [chloroplast] + 0.00847227 prot_G00024 [chloroplast] + 0.00585607 prot_G00137 [chloroplast] + 0.00852701 prot_G00232 [chloroplast] + 0.0043989 prot_G00284 [chloroplast] + 0.00411388 prot_G00503 [chloroplast] + 0.00354605 prot_G00579 [chloroplast] + 0.0105973 prot_G00800 [chloroplast] + 0.00334461 prot_G00816 [chloroplast] + 0.00721216 prot_G01079 [chloroplast] + 0.0118793 prot_G01589 [chloroplast] + 0.0266649 prot_G01698 [chloroplast] + 0.0170967 prot_G01717 [chloroplast] + 0.0033811 prot_G01765 [chloroplast] + 0.0144323 prot_P56761 [chloroplast] + 0.00342562 prot_P56779 [chloroplast] + 0.00150243 prot_P56781 [chloroplast] + 0.0025454 prot_P56782 [chloroplast] + 0.00239724 prot_P56790 [chloroplast] + 0.00163125 prot_P60129 [chloroplast] + 0.00139477 prot_P61839 [chloroplast] + 0.00161446 prot_P62095 [chloroplast] + 0.00152104 prot_P62100 [chloroplast] + 0.00138054 prot_P62109 [chloroplast] + 0.00172321 prot_P62113 [chloroplast] -> O2, oxygen [chloroplast] + 4 H+, proton [thylakoidLumen] + 2 Plastoquinol-9 [chloroplast]
   Genes: ATTanz_1_CG10300 and ATTanz_1_CG10540 and ATTanz_1_CG11150 and ATTanz_1_CG11360 and ATTanz_1_1G15490 and ATTanz_1_1G42390 and ATTanz_1_1G59910 and ATTanz_1_1G70640 and ATTanz_1_2G14190 and ATTanz_1_2G29960 and ATTanz_1_3G30260 and ATTanz_1_3G46540 and ATTanz_1_4G28350 and AtCg00070 and AtCg00080 and AtCg00220 and AtCg00270 and AtCg00300 and AtCg00550 and AtCg00560 and AtCg00570 and AtCg00580 and AtCg00690 and AtCg00700

2048. photosystem II (PSII_h_EXP_2782), EC 1.10.3.9
   2 H2O, water [chloroplast] + 4 H+, proton [chloroplast] + 4 Photon [chloroplast] + 2 Plastoquinone-9 [chloroplast] + 0.00847227 prot_G00024 [chloroplast] + 0.00585607 prot_G00137 [chloroplast] + 0.00852701 prot_G00232 [chloroplast] + 0.0043989 prot_G00284 [chloroplast] + 0.00411388 prot_G00503 [chloroplast] + 0.00354605 prot_G00579 [chloroplast] + 0.0105973 prot_G00800 [chloroplast] + 0.00334461 prot_G00816 [chloroplast] + 0.00721216 prot_G01079 [chloroplast] + 0.0118793 prot_G01575 [chloroplast] + 0.0170967 prot_G01731 [chloroplast] + 0.0033811 prot_G01765 [chloroplast] + 0.014829 prot_G01779 [chloroplast] + 0.0144323 prot_P56761 [chloroplast] + 0.00342562 prot_P56779 [chloroplast] + 0.00150243 prot_P56781 [chloroplast] + 0.0025454 prot_P56782 [chloroplast] + 0.00239724 prot_P56790 [chloroplast] + 0.00163125 prot_P60129 [chloroplast] + 0.00139477 prot_P61839 [chloroplast] + 0.00161446 prot_P62095 [chloroplast] + 0.00152104 prot_P62100 [chloroplast] + 0.00138054 prot_P62109 [chloroplast] + 0.00172321 prot_P62113 [chloroplast] -> O2, oxygen [chloroplast] + 4 H+, proton [thylakoidLumen] + 2 Plastoquinol-9 [chloroplast]
   Genes: ATTanz_1_CG10110 and ATTanz_1_CG10430 and ATTanz_1_CG11360 and ATTanz_1_CG11450 and ATTanz_1_1G15490 and ATTanz_1_1G42390 and ATTanz_1_1G59910 and ATTanz_1_1G70640 and ATTanz_1_2G14190 and ATTanz_1_2G29960 and ATTanz_1_3G30260 and ATTanz_1_3G46540 and ATTanz_1_4G28350 and AtCg00070 and AtCg00080 and AtCg00220 and AtCg00270 and AtCg00300 and AtCg00550 and AtCg00560 and AtCg00570 and AtCg00580 and AtCg00690 and AtCg00700

2049. photosystem II (PSII_h_EXP_2783), EC 1.10.3.9
   2 H2O, water [chloroplast] + 4 H+, proton [chloroplast] + 4 Photon [chloroplast] + 2 Plastoquinone-9 [chloroplast] + 0.00847227 prot_G00024 [chloroplast] + 0.00585607 prot_G00137 [chloroplast] + 0.00852701 prot_G00232 [chloroplast] + 0.0043989 prot_G00284 [chloroplast] + 0.00411388 prot_G00503 [chloroplast] + 0.00354605 prot_G00579 [chloroplast] + 0.0105973 prot_G00800 [chloroplast] + 0.00334461 prot_G00816 [chloroplast] + 0.00721216 prot_G01079 [chloroplast] + 0.0118793 prot_G01575 [chloroplast] + 0.0033811 prot_G01722 [chloroplast] + 0.0167511 prot_G01767 [chloroplast] + 0.014829 prot_G01779 [chloroplast] + 0.0144323 prot_P56761 [chloroplast] + 0.00342562 prot_P56779 [chloroplast] + 0.00150243 prot_P56781 [chloroplast] + 0.0025454 prot_P56782 [chloroplast] + 0.00239724 prot_P56790 [chloroplast] + 0.00163125 prot_P60129 [chloroplast] + 0.00139477 prot_P61839 [chloroplast] + 0.00161446 prot_P62095 [chloroplast] + 0.00152104 prot_P62100 [chloroplast] + 0.00138054 prot_P62109 [chloroplast] + 0.00172321 prot_P62113 [chloroplast] -> O2, oxygen [chloroplast] + 4 H+, proton [thylakoidLumen] + 2 Plastoquinol-9 [chloroplast]
   Genes: ATTanz_1_CG10110 and ATTanz_1_CG10430 and ATTanz_1_CG11350 and ATTanz_1_CG11460 and ATTanz_1_1G15490 and ATTanz_1_1G42390 and ATTanz_1_1G59910 and ATTanz_1_1G70640 and ATTanz_1_2G14190 and ATTanz_1_2G29960 and ATTanz_1_3G30260 and ATTanz_1_3G46540 and ATTanz_1_4G28350 and AtCg00070 and AtCg00080 and AtCg00220 and AtCg00270 and AtCg00300 and AtCg00550 and AtCg00560 and AtCg00570 and AtCg00580 and AtCg00690 and AtCg00700

2050. photosystem II (PSII_h_EXP_2784), EC 1.10.3.9
   2 H2O, water [chloroplast] + 4 H+, proton [chloroplast] + 4 Photon [chloroplast] + 2 Plastoquinone-9 [chloroplast] + 0.00847227 prot_G00024 [chloroplast] + 0.00585607 prot_G00137 [chloroplast] + 0.00852701 prot_G00232 [chloroplast] + 0.0043989 prot_G00284 [chloroplast] + 0.00411388 prot_G00503 [chloroplast] + 0.00354605 prot_G00579 [chloroplast] + 0.0105973 prot_G00800 [chloroplast] + 0.00334461 prot_G00816 [chloroplast] + 0.00721216 prot_G01079 [chloroplast] + 0.0033811 prot_G01684 [chloroplast] + 0.0266649 prot_G01696 [chloroplast] + 0.0170967 prot_G01717 [chloroplast] + 0.0118793 prot_G01726 [chloroplast] + 0.0144323 prot_P56761 [chloroplast] + 0.00342562 prot_P56779 [chloroplast] + 0.00150243 prot_P56781 [chloroplast] + 0.0025454 prot_P56782 [chloroplast] + 0.00239724 prot_P56790 [chloroplast] + 0.00163125 prot_P60129 [chloroplast] + 0.00139477 prot_P61839 [chloroplast] + 0.00161446 prot_P62095 [chloroplast] + 0.00152104 prot_P62100 [chloroplast] + 0.00138054 prot_P62109 [chloroplast] + 0.00172321 prot_P62113 [chloroplast] -> O2, oxygen [chloroplast] + 4 H+, proton [thylakoidLumen] + 2 Plastoquinol-9 [chloroplast]
   Genes: ATTanz_1_CG10040 and ATTanz_1_CG10590 and ATTanz_1_CG11150 and ATTanz_1_CG11570 and ATTanz_1_1G15490 and ATTanz_1_1G42390 and ATTanz_1_1G59910 and ATTanz_1_1G70640 and ATTanz_1_2G14190 and ATTanz_1_2G29960 and ATTanz_1_3G30260 and ATTanz_1_3G46540 and ATTanz_1_4G28350 and AtCg00070 and AtCg00080 and AtCg00220 and AtCg00270 and AtCg00300 and AtCg00550 and AtCg00560 and AtCg00570 and AtCg00580 and AtCg00690 and AtCg00700

2051. photosystem II (PSII_h_EXP_2785), EC 1.10.3.9
   2 H2O, water [chloroplast] + 4 H+, proton [chloroplast] + 4 Photon [chloroplast] + 2 Plastoquinone-9 [chloroplast] + 0.00847227 prot_G00024 [chloroplast] + 0.00585607 prot_G00137 [chloroplast] + 0.00852701 prot_G00232 [chloroplast] + 0.0043989 prot_G00284 [chloroplast] + 0.00411388 prot_G00503 [chloroplast] + 0.00354605 prot_G00579 [chloroplast] + 0.0105973 prot_G00800 [chloroplast] + 0.00334461 prot_G00816 [chloroplast] + 0.00721216 prot_G01079 [chloroplast] + 0.0266649 prot_G01619 [chloroplast] + 0.0118793 prot_G01726 [chloroplast] + 0.0170967 prot_G01731 [chloroplast] + 0.0033811 prot_G01765 [chloroplast] + 0.0144323 prot_P56761 [chloroplast] + 0.00342562 prot_P56779 [chloroplast] + 0.00150243 prot_P56781 [chloroplast] + 0.0025454 prot_P56782 [chloroplast] + 0.00239724 prot_P56790 [chloroplast] + 0.00163125 prot_P60129 [chloroplast] + 0.00139477 prot_P61839 [chloroplast] + 0.00161446 prot_P62095 [chloroplast] + 0.00152104 prot_P62100 [chloroplast] + 0.00138054 prot_P62109 [chloroplast] + 0.00172321 prot_P62113 [chloroplast] -> O2, oxygen [chloroplast] + 4 H+, proton [thylakoidLumen] + 2 Plastoquinol-9 [chloroplast]
   Genes: ATTanz_1_CG10040 and ATTanz_1_CG10500 and ATTanz_1_CG11360 and ATTanz_1_CG11450 and ATTanz_1_1G15490 and ATTanz_1_1G42390 and ATTanz_1_1G59910 and ATTanz_1_1G70640 and ATTanz_1_2G14190 and ATTanz_1_2G29960 and ATTanz_1_3G30260 and ATTanz_1_3G46540 and ATTanz_1_4G28350 and AtCg00070 and AtCg00080 and AtCg00220 and AtCg00270 and AtCg00300 and AtCg00550 and AtCg00560 and AtCg00570 and AtCg00580 and AtCg00690 and AtCg00700

2052. photosystem II (PSII_h_EXP_2786), EC 1.10.3.9
   2 H2O, water [chloroplast] + 4 H+, proton [chloroplast] + 4 Photon [chloroplast] + 2 Plastoquinone-9 [chloroplast] + 0.00847227 prot_G00024 [chloroplast] + 0.00585607 prot_G00137 [chloroplast] + 0.00852701 prot_G00232 [chloroplast] + 0.0043989 prot_G00284 [chloroplast] + 0.00411388 prot_G00503 [chloroplast] + 0.00354605 prot_G00579 [chloroplast] + 0.0105973 prot_G00800 [chloroplast] + 0.00334461 prot_G00816 [chloroplast] + 0.00721216 prot_G01079 [chloroplast] + 0.0266649 prot_G01619 [chloroplast] + 0.0033811 prot_G01722 [chloroplast] + 0.0118793 prot_G01726 [chloroplast] + 0.0167511 prot_G01767 [chloroplast] + 0.0144323 prot_P56761 [chloroplast] + 0.00342562 prot_P56779 [chloroplast] + 0.00150243 prot_P56781 [chloroplast] + 0.0025454 prot_P56782 [chloroplast] + 0.00239724 prot_P56790 [chloroplast] + 0.00163125 prot_P60129 [chloroplast] + 0.00139477 prot_P61839 [chloroplast] + 0.00161446 prot_P62095 [chloroplast] + 0.00152104 prot_P62100 [chloroplast] + 0.00138054 prot_P62109 [chloroplast] + 0.00172321 prot_P62113 [chloroplast] -> O2, oxygen [chloroplast] + 4 H+, proton [thylakoidLumen] + 2 Plastoquinol-9 [chloroplast]
   Genes: ATTanz_1_CG10040 and ATTanz_1_CG10500 and ATTanz_1_CG11350 and ATTanz_1_CG11460 and ATTanz_1_1G15490 and ATTanz_1_1G42390 and ATTanz_1_1G59910 and ATTanz_1_1G70640 and ATTanz_1_2G14190 and ATTanz_1_2G29960 and ATTanz_1_3G30260 and ATTanz_1_3G46540 and ATTanz_1_4G28350 and AtCg00070 and AtCg00080 and AtCg00220 and AtCg00270 and AtCg00300 and AtCg00550 and AtCg00560 and AtCg00570 and AtCg00580 and AtCg00690 and AtCg00700

2053. photosystem II (PSII_h_EXP_2787), EC 1.10.3.9
   2 H2O, water [chloroplast] + 4 H+, proton [chloroplast] + 4 Photon [chloroplast] + 2 Plastoquinone-9 [chloroplast] + 0.00847227 prot_G00024 [chloroplast] + 0.00585607 prot_G00137 [chloroplast] + 0.00852701 prot_G00232 [chloroplast] + 0.0043989 prot_G00284 [chloroplast] + 0.00411388 prot_G00503 [chloroplast] + 0.00354605 prot_G00579 [chloroplast] + 0.0105973 prot_G00800 [chloroplast] + 0.00334461 prot_G00816 [chloroplast] + 0.00721216 prot_G01079 [chloroplast] + 0.0106965 prot_G01588 [chloroplast] + 0.0033811 prot_G01636 [chloroplast] + 0.0266649 prot_G01696 [chloroplast] + 0.0167511 prot_G01767 [chloroplast] + 0.0144323 prot_P56761 [chloroplast] + 0.00342562 prot_P56779 [chloroplast] + 0.00150243 prot_P56781 [chloroplast] + 0.0025454 prot_P56782 [chloroplast] + 0.00239724 prot_P56790 [chloroplast] + 0.00163125 prot_P60129 [chloroplast] + 0.00139477 prot_P61839 [chloroplast] + 0.00161446 prot_P62095 [chloroplast] + 0.00152104 prot_P62100 [chloroplast] + 0.00138054 prot_P62109 [chloroplast] + 0.00172321 prot_P62113 [chloroplast] -> O2, oxygen [chloroplast] + 4 H+, proton [thylakoidLumen] + 2 Plastoquinol-9 [chloroplast]
   Genes: ATTanz_1_CG10360 and ATTanz_1_CG10590 and ATTanz_1_CG11040 and ATTanz_1_CG11350 and ATTanz_1_1G15490 and ATTanz_1_1G42390 and ATTanz_1_1G59910 and ATTanz_1_1G70640 and ATTanz_1_2G14190 and ATTanz_1_2G29960 and ATTanz_1_3G30260 and ATTanz_1_3G46540 and ATTanz_1_4G28350 and AtCg00070 and AtCg00080 and AtCg00220 and AtCg00270 and AtCg00300 and AtCg00550 and AtCg00560 and AtCg00570 and AtCg00580 and AtCg00690 and AtCg00700

2054. photosystem II (PSII_h_EXP_2788), EC 1.10.3.9
   2 H2O, water [chloroplast] + 4 H+, proton [chloroplast] + 4 Photon [chloroplast] + 2 Plastoquinone-9 [chloroplast] + 0.00847227 prot_G00024 [chloroplast] + 0.00585607 prot_G00137 [chloroplast] + 0.00852701 prot_G00232 [chloroplast] + 0.0043989 prot_G00284 [chloroplast] + 0.00411388 prot_G00503 [chloroplast] + 0.00354605 prot_G00579 [chloroplast] + 0.0105973 prot_G00800 [chloroplast] + 0.00334461 prot_G00816 [chloroplast] + 0.00721216 prot_G01079 [chloroplast] + 0.0106965 prot_G01588 [chloroplast] + 0.0170967 prot_G01601 [chloroplast] + 0.0266649 prot_G01696 [chloroplast] + 0.0033811 prot_G01765 [chloroplast] + 0.0144323 prot_P56761 [chloroplast] + 0.00342562 prot_P56779 [chloroplast] + 0.00150243 prot_P56781 [chloroplast] + 0.0025454 prot_P56782 [chloroplast] + 0.00239724 prot_P56790 [chloroplast] + 0.00163125 prot_P60129 [chloroplast] + 0.00139477 prot_P61839 [chloroplast] + 0.00161446 prot_P62095 [chloroplast] + 0.00152104 prot_P62100 [chloroplast] + 0.00138054 prot_P62109 [chloroplast] + 0.00172321 prot_P62113 [chloroplast] -> O2, oxygen [chloroplast] + 4 H+, proton [thylakoidLumen] + 2 Plastoquinol-9 [chloroplast]
   Genes: ATTanz_1_CG10360 and ATTanz_1_CG10590 and ATTanz_1_CG11030 and ATTanz_1_CG11360 and ATTanz_1_1G15490 and ATTanz_1_1G42390 and ATTanz_1_1G59910 and ATTanz_1_1G70640 and ATTanz_1_2G14190 and ATTanz_1_2G29960 and ATTanz_1_3G30260 and ATTanz_1_3G46540 and ATTanz_1_4G28350 and AtCg00070 and AtCg00080 and AtCg00220 and AtCg00270 and AtCg00300 and AtCg00550 and AtCg00560 and AtCg00570 and AtCg00580 and AtCg00690 and AtCg00700

2055. photosystem II (PSII_h_EXP_2789), EC 1.10.3.9
   2 H2O, water [chloroplast] + 4 H+, proton [chloroplast] + 4 Photon [chloroplast] + 2 Plastoquinone-9 [chloroplast] + 0.00847227 prot_G00024 [chloroplast] + 0.00585607 prot_G00137 [chloroplast] + 0.00852701 prot_G00232 [chloroplast] + 0.0043989 prot_G00284 [chloroplast] + 0.00411388 prot_G00503 [chloroplast] + 0.00354605 prot_G00579 [chloroplast] + 0.0105973 prot_G00800 [chloroplast] + 0.00334461 prot_G00816 [chloroplast] + 0.00721216 prot_G01079 [chloroplast] + 0.0033811 prot_G01568 [chloroplast] + 0.0106965 prot_G01588 [chloroplast] + 0.0266649 prot_G01696 [chloroplast] + 0.0170967 prot_G01731 [chloroplast] + 0.0144323 prot_P56761 [chloroplast] + 0.00342562 prot_P56779 [chloroplast] + 0.00150243 prot_P56781 [chloroplast] + 0.0025454 prot_P56782 [chloroplast] + 0.00239724 prot_P56790 [chloroplast] + 0.00163125 prot_P60129 [chloroplast] + 0.00139477 prot_P61839 [chloroplast] + 0.00161446 prot_P62095 [chloroplast] + 0.00152104 prot_P62100 [chloroplast] + 0.00138054 prot_P62109 [chloroplast] + 0.00172321 prot_P62113 [chloroplast] -> O2, oxygen [chloroplast] + 4 H+, proton [thylakoidLumen] + 2 Plastoquinol-9 [chloroplast]
   Genes: ATTanz_1_CG10360 and ATTanz_1_CG10590 and ATTanz_1_CG10940 and ATTanz_1_CG11450 and ATTanz_1_1G15490 and ATTanz_1_1G42390 and ATTanz_1_1G59910 and ATTanz_1_1G70640 and ATTanz_1_2G14190 and ATTanz_1_2G29960 and ATTanz_1_3G30260 and ATTanz_1_3G46540 and ATTanz_1_4G28350 and AtCg00070 and AtCg00080 and AtCg00220 and AtCg00270 and AtCg00300 and AtCg00550 and AtCg00560 and AtCg00570 and AtCg00580 and AtCg00690 and AtCg00700

2056. photosystem II (PSII_h_EXP_279), EC 1.10.3.9
   2 H2O, water [chloroplast] + 4 H+, proton [chloroplast] + 4 Photon [chloroplast] + 2 Plastoquinone-9 [chloroplast] + 0.00847227 prot_G00024 [chloroplast] + 0.00585607 prot_G00137 [chloroplast] + 0.00852701 prot_G00232 [chloroplast] + 0.0043989 prot_G00284 [chloroplast] + 0.00411388 prot_G00503 [chloroplast] + 0.00354605 prot_G00579 [chloroplast] + 0.00334461 prot_G00816 [chloroplast] + 0.00721216 prot_G01079 [chloroplast] + 0.0106338 prot_G01365 [chloroplast] + 0.0106965 prot_G01588 [chloroplast] + 0.0170967 prot_G01673 [chloroplast] + 0.0266649 prot_G01696 [chloroplast] + 0.0033811 prot_G01765 [chloroplast] + 0.0144323 prot_P56761 [chloroplast] + 0.00342562 prot_P56779 [chloroplast] + 0.00150243 prot_P56781 [chloroplast] + 0.0025454 prot_P56782 [chloroplast] + 0.00239724 prot_P56790 [chloroplast] + 0.00163125 prot_P60129 [chloroplast] + 0.00139477 prot_P61839 [chloroplast] + 0.00161446 prot_P62095 [chloroplast] + 0.00152104 prot_P62100 [chloroplast] + 0.00138054 prot_P62109 [chloroplast] + 0.00172321 prot_P62113 [chloroplast] -> O2, oxygen [chloroplast] + 4 H+, proton [thylakoidLumen] + 2 Plastoquinol-9 [chloroplast]
   Genes: ATTanz_1_CG10360 and ATTanz_1_CG10590 and ATTanz_1_CG11250 and ATTanz_1_CG11360 and ATTanz_1_1G15490 and ATTanz_1_1G42390 and ATTanz_1_1G59910 and ATTanz_1_1G70640 and ATTanz_1_2G14190 and ATTanz_1_2G29960 and ATTanz_1_3G30260 and ATTanz_1_4G28350 and ATTanz_1_5G66040 and AtCg00070 and AtCg00080 and AtCg00220 and AtCg00270 and AtCg00300 and AtCg00550 and AtCg00560 and AtCg00570 and AtCg00580 and AtCg00690 and AtCg00700

2057. photosystem II (PSII_h_EXP_2790), EC 1.10.3.9
   2 H2O, water [chloroplast] + 4 H+, proton [chloroplast] + 4 Photon [chloroplast] + 2 Plastoquinone-9 [chloroplast] + 0.00847227 prot_G00024 [chloroplast] + 0.00585607 prot_G00137 [chloroplast] + 0.00852701 prot_G00232 [chloroplast] + 0.0043989 prot_G00284 [chloroplast] + 0.00411388 prot_G00503 [chloroplast] + 0.00354605 prot_G00579 [chloroplast] + 0.0105973 prot_G00800 [chloroplast] + 0.00334461 prot_G00816 [chloroplast] + 0.00721216 prot_G01079 [chloroplast] + 0.0106965 prot_G01588 [chloroplast] + 0.0170967 prot_G01639 [chloroplast] + 0.0266649 prot_G01696 [chloroplast] + 0.0033811 prot_G01722 [chloroplast] + 0.0144323 prot_P56761 [chloroplast] + 0.00342562 prot_P56779 [chloroplast] + 0.00150243 prot_P56781 [chloroplast] + 0.0025454 prot_P56782 [chloroplast] + 0.00239724 prot_P56790 [chloroplast] + 0.00163125 prot_P60129 [chloroplast] + 0.00139477 prot_P61839 [chloroplast] + 0.00161446 prot_P62095 [chloroplast] + 0.00152104 prot_P62100 [chloroplast] + 0.00138054 prot_P62109 [chloroplast] + 0.00172321 prot_P62113 [chloroplast] -> O2, oxygen [chloroplast] + 4 H+, proton [thylakoidLumen] + 2 Plastoquinol-9 [chloroplast]
   Genes: ATTanz_1_CG10360 and ATTanz_1_CG10590 and ATTanz_1_CG10930 and ATTanz_1_CG11460 and ATTanz_1_1G15490 and ATTanz_1_1G42390 and ATTanz_1_1G59910 and ATTanz_1_1G70640 and ATTanz_1_2G14190 and ATTanz_1_2G29960 and ATTanz_1_3G30260 and ATTanz_1_3G46540 and ATTanz_1_4G28350 and AtCg00070 and AtCg00080 and AtCg00220 and AtCg00270 and AtCg00300 and AtCg00550 and AtCg00560 and AtCg00570 and AtCg00580 and AtCg00690 and AtCg00700